One subsystem of SRR9205599.asm1 (Gibbons-Lab/2021_microbiome_course_data), a genome-scale metabolic model of an organism or community that the file does not name: 18 reactions and 19 genes.
The model file names no subsystems; reactions are grouped by the subsystem or pathway that their identifiers have in BiGG, VMH, KEGG or MetaCyc, so a group may be only a fragment of its pathway.

reaction | equation | compartment | EC | gene rule | PMID
Alkaline phosphatase  Dihydroneopterin | 2-Amino-4-hydroxy-6-(erythro-1,2,3-trihydroxypropyl)dihydropteridine triphosphate + 3 H2O => Dihydroneopterin + 2 H+ + 3 Phosphate | cytosol | 3.1.3.1 | k141_116_72 or k141_88_62 | -
Folate reductase | Folate + NADPH + H+ => 7,8-Dihydrofolate + NADP+ | cytosol | 1.5.1.3 | k141_99_16 | -
Formimidoyltransferase cyclodeaminase reversible | 5-Formiminotetrahydrofolate + 2 H+ => 5,10-Methenyltetrahydrofolate + Ammonium | cytosol | 4.3.1.4 | k141_40_14 | -
Methenyltetrahydrofolate cyclohydrolase | H2O + 5,10-Methenyltetrahydrofolate <=> 10-Formyltetrahydrofolate + H+ | cytosol | 1.5.1.15, 3.5.4.9 | k141_100_235 or k141_164_39 or k141_40_12 | -
Formyltetrahydrofolate deformylase | 10-Formyltetrahydrofolate + H2O => Formate + H+ + 5,6,7,8-Tetrahydrofolate | cytosol | 3.5.1.10 | k141_103_28 | -
Formate-tetrahydrofolate ligase | ATP + Formate + 5,6,7,8-Tetrahydrofolate => 10-Formyltetrahydrofolate + ADP + Phosphate | cytosol | 6.3.4.3 | k141_100_235 or k141_164_39 | -
Glycine Cleavage System | Glycine + NAD+ + 5,6,7,8-Tetrahydrofolate => CO2 + 5,10-Methylenetetrahydrofolate + NADH + Ammonium | cytosol | 1.4.4.2, 1.8.1.4, 2.1.2.10 | k141_33_36 or (k141_154_146 and k141_26_26 and k141_33_36 and k141_52_18) | -
Methylenetetrahydrofolate dehydrogenase (NADP) | 5,10-Methylenetetrahydrofolate + NADP+ <=> 5,10-Methenyltetrahydrofolate + NADPH | cytosol | 1.5.1.5 | k141_100_235 or k141_164_39 | -
Methenyltetrahydrofolate cyclohydrolase | H2O + 5,10-Methenyltetrahydrofolate => 10-Formyltetrahydrofolate + H+ | cytosol | 1.5.1.15, 3.5.4.9 | k141_100_235 | -
Tetrahydrofolate aminomethyltransferase | H2O + 5,10-Methenyltetrahydrofolate => 5-Formyltetrahydrofolate + H+ | cytosol | 2.1.2.10 | k141_164_40 | -
Aminomethyltransferase | 5-Formyltetrahydrofolate + H+ => H2O + 5,10-Methenyltetrahydrofolate | cytosol | 2.1.2.10 | k141_52_18 | -
5 formethyltetrahydrofolate cyclo ligase | 5-Formyltetrahydrofolate + ATP => ADP + 5,10-Methenyltetrahydrofolate + Phosphate | cytosol | 6.3.3.2 | k141_144_29 | -
5-Formyltetrahydrofolate | 5-Formyltetrahydrofolate + L-Glutamate => N-Formyl-L-glutamate + 5,6,7,8-Tetrahydrofolate | cytosol | 2.1.2.5 | k141_40_14 | -
Methylenetetrahydrofolate dehydrogenase  NAD | 5,10-Methylenetetrahydrofolate + NAD+ => 5,10-Methenyltetrahydrofolate + NADH | cytosol | 1.5.1.15 | k141_100_235 | -
5,10-methylenetetrahydrofolate reductase (NADH) | 2 H+ + 5,10-Methylenetetrahydrofolate + NADH => 5-Methyltetrahydrofolate + NAD+ | cytosol | 1.5.1.20 | k141_127_21 | -
5 10 methylenetetrahydrofolatereductase  NADPH | 2 H+ + 5,10-Methylenetetrahydrofolate + NADPH => 5-Methyltetrahydrofolate + NADP+ | cytosol | 1.5.1.20 | k141_127_21 or k141_80_64 | -
2-amino-4-hydroxy-6-hydroxymethyldihydropteridine diphosphokinase | 2 Amino 4 hydroxy 6 hydroxymethyl 7 8 dihydropteridine + ATP => 2 Amino 4 hydroxy 6 hydroxymethyl 7 8 dihydropteridine diphosphate + AMP + H+ | cytosol | - | k141_116_29 or k141_159_15 or k141_26_4 | -
Dihydropteroate synthase | 2 Amino 4 hydroxy 6 hydroxymethyl 7 8 dihydropteridine diphosphate + 4-Aminobenzoate => Dihydropteroate + Diphosphate | cytosol | 2.5.1.15 | k141_116_29 | -

Genes: k141_116_72, k141_88_62, k141_116_29, k141_99_16, k141_52_18, k141_40_14, k141_144_29, k141_103_28, k141_100_235, k141_164_39, k141_33_36, k141_154_146, k141_26_26, k141_159_15, k141_26_4, k141_40_12, k141_127_21, k141_80_64, k141_164_40

Subsystem: Folate Metabolism